EMBL GEMs Neisseria bacilliformis ATCC BAA 1200: Cell Envelope Biosynthesis
Organism: Neisseria bacilliformis ATCC BAA 1200
121 reactions and 37 genes.
The model file names no subsystems; reactions are grouped by the subsystem or pathway that their identifiers have in BiGG, VMH, KEGG or MetaCyc, so a group may be only a fragment of its pathway.

reaction | equation | compartment | EC | gene rule | PMID
3OAR40: 3-oxoacyl-[acyl-carrier-protein] reductase (n-C4:0) | Acetoacetyl-ACP + H+ + NADPH ⇌ (3R)-3-Hydroxyacyl-[acyl-carrier protein] + NADP+ | cytosol | 1.1.1.100 | H3L91_RS01680 or H3L91_RS02925 or fabG | -
3HAD40: 3-hydroxyacyl-[acyl-carrier-protein] dehydratase (n-C4:0) | (3R)-3-Hydroxyacyl-[acyl-carrier protein] → But-2-enoyl-[acyl-carrier protein] + H2O | cytosol | 4.2.1.58 | fabZ or fabA | -
EAR40x: Enoyl-[acyl-carrier-protein] reductase (NADH) (n-C4:0) | But-2-enoyl-[acyl-carrier protein] + H+ + NADH → Butyryl-ACP (n-C4:0ACP) + NAD+ | cytosol | 2.3.1.- | fabI | -
3OAS60: 3-oxoacyl-[acyl-carrier-protein] synthase (n-C6:0) | Butyryl-ACP (n-C4:0ACP) + H+ + Malonyl-[acyl-carrier protein] → 3-Oxohexanoyl-[acyl-carrier protein] + Acyl carrier protein + CO2 | cytosol | 2.3.1.86 | H3L91_RS11835 or H3L91_RS00445 or fabF or H3L91_RS01195 or fabB | -
3OAR60: 3-oxoacyl-[acyl-carrier-protein] reductase (n-C6:0) | 3-Oxohexanoyl-[acyl-carrier protein] + H+ + NADPH ⇌ (R)-3-Hydroxyhexanoyl-[acyl-carrier protein] + NADP+ | cytosol | 2.3.1.86 | H3L91_RS01680 or H3L91_RS02925 or fabG | -
3HAD60: 3-hydroxyacyl-[acyl-carrier-protein] dehydratase (n-C6:0) | (R)-3-Hydroxyhexanoyl-[acyl-carrier protein] → H2O + Trans-Hex-2-enoyl-[acyl-carrier protein] | cytosol | 4.2.1.59 | fabZ or fabA | -
EAR60x: Enoyl-[acyl-carrier-protein] reductase (NADH) (n-C6:0) | H+ + NADH + Trans-Hex-2-enoyl-[acyl-carrier protein] → Hexanoyl-ACP (n-C6:0ACP) + NAD+ | cytosol | 2.3.1.- | fabI | -
3OAS80: 3-oxoacyl-[acyl-carrier-protein] synthase (n-C8:0) | H+ + Hexanoyl-ACP (n-C6:0ACP) + Malonyl-[acyl-carrier protein] → 3-Oxooctanoyl-[acyl-carrier protein] + Acyl carrier protein + CO2 | cytosol | 2.3.1.86 | H3L91_RS11835 or H3L91_RS00445 or fabF or H3L91_RS01195 or fabB | -
3OAR80: 3-oxoacyl-[acyl-carrier-protein] reductase (n-C8:0) | 3-Oxooctanoyl-[acyl-carrier protein] + H+ + NADPH ⇌ (R)-3-Hydroxyoctanoyl-[acyl-carrier protein] + NADP+ | cytosol | 2.3.1.86 | H3L91_RS01680 or H3L91_RS02925 or fabG | -
3HAD80: 3-hydroxyacyl-[acyl-carrier-protein] dehydratase (n-C8:0) | (R)-3-Hydroxyoctanoyl-[acyl-carrier protein] → H2O + Trans-Oct-2-enoyl-[acyl-carrier protein] | cytosol | 4.2.1.59 | fabZ or fabA | -
EAR80x: Enoyl-[acyl-carrier-protein] reductase (NADH) (n-C8:0) | H+ + NADH + Trans-Oct-2-enoyl-[acyl-carrier protein] → NAD+ + Octanoyl-ACP (n-C8:0ACP) | cytosol | 2.3.1.- | fabI | -
3OAS100: 3-oxoacyl-[acyl-carrier-protein] synthase (n-C10:0) | H+ + Malonyl-[acyl-carrier protein] + Octanoyl-ACP (n-C8:0ACP) → 3-Oxodecanoyl-[acyl-carrier protein] + Acyl carrier protein + CO2 | cytosol | 2.3.1.86 | H3L91_RS11835 or H3L91_RS00445 or fabF or H3L91_RS01195 or fabB | -
3OAR100: 3-oxoacyl-[acyl-carrier-protein] reductase (n-C10:0) | 3-Oxodecanoyl-[acyl-carrier protein] + H+ + NADPH ⇌ (R)-3-Hydroxydecanoyl-[acyl-carrier protein] + NADP+ | cytosol | 2.3.1.86 | H3L91_RS01680 or H3L91_RS02925 or fabG | -
3HAD100: 3-hydroxyacyl-[acyl-carrier-protein] dehydratase (n-C10:0) | (R)-3-Hydroxydecanoyl-[acyl-carrier protein] → H2O + Trans-Dec-2-enoyl-[acyl-carrier protein] | cytosol | 4.2.1.59 | fabZ or fabA | -
EAR100x: Enoyl-[acyl-carrier-protein] reductase (NADH) (n-C10:0) | H+ + NADH + Trans-Dec-2-enoyl-[acyl-carrier protein] → Decanoyl-ACP (n-C10:0ACP) + NAD+ | cytosol | 2.3.1.- | fabI | -
3OAS120: 3-oxoacyl-[acyl-carrier-protein] synthase (n-C12:0) | Decanoyl-ACP (n-C10:0ACP) + H+ + Malonyl-[acyl-carrier protein] → 3-Oxododecanoyl-[acyl-carrier protein] + Acyl carrier protein + CO2 | cytosol | 2.3.1.86 | H3L91_RS11835 or H3L91_RS00445 or fabF or H3L91_RS01195 or fabB | -
3OAR120: 3-oxoacyl-[acyl-carrier-protein] reductase (n-C12:0) | 3-Oxododecanoyl-[acyl-carrier protein] + H+ + NADPH ⇌ (R)-3-Hydroxydodecanoyl-[acyl-carrier protein] + NADP+ | cytosol | 2.3.1.86 | H3L91_RS01680 or H3L91_RS02925 or fabG | -
3HAD120: 3-hydroxyacyl-[acyl-carrier-protein] dehydratase (n-C12:0) | (R)-3-Hydroxydodecanoyl-[acyl-carrier protein] → H2O + Trans-Dodec-2-enoyl-[acyl-carrier protein] | cytosol | 4.2.1.59 | fabZ or fabA | -
EAR120x: Enoyl-[acyl-carrier-protein] reductase (NADH) (n-C12:0) | H+ + NADH + Trans-Dodec-2-enoyl-[acyl-carrier protein] → Dodecanoyl-ACP (n-C12:0ACP) + NAD+ | cytosol | 2.3.1.- | fabI | -
3OAS140: 3-oxoacyl-[acyl-carrier-protein] synthase (n-C14:0) | Dodecanoyl-ACP (n-C12:0ACP) + H+ + Malonyl-[acyl-carrier protein] → 3-Oxotetradecanoyl-[acyl-carrier protein] + Acyl carrier protein + CO2 | cytosol | 2.3.1.86 | H3L91_RS11835 or H3L91_RS00445 or fabF or H3L91_RS01195 or fabB | -
3OAR140: 3-oxoacyl-[acyl-carrier-protein] reductase (n-C14:0) | 3-Oxotetradecanoyl-[acyl-carrier protein] + H+ + NADPH ⇌ (R)-3-Hydroxytetradecanoyl-[acyl-carrier protein] + NADP+ | cytosol | 2.3.1.86 | H3L91_RS01680 or H3L91_RS02925 or fabG | -
3HAD140: 3-hydroxyacyl-[acyl-carrier-protein] dehydratase (n-C14:0) | (R)-3-Hydroxytetradecanoyl-[acyl-carrier protein] → H2O + Trans-Tetradec-2-enoyl-[acyl-carrier protein] | cytosol | 4.2.1.59 | fabZ or fabA | -
EAR140x: Enoyl-[acyl-carrier-protein] reductase (NADH) (n-C14:0) | H+ + NADH + Trans-Tetradec-2-enoyl-[acyl-carrier protein] → Myristoyl-ACP (n-C14:0ACP) + NAD+ | cytosol | 2.3.1.- | fabI | -
3OAS160: 3-oxoacyl-[acyl-carrier-protein] synthase (n-C16:0) | H+ + Malonyl-[acyl-carrier protein] + Myristoyl-ACP (n-C14:0ACP) → 3-Oxohexadecanoyl-[acyl-carrier protein] + Acyl carrier protein + CO2 | cytosol | 2.3.1.86 | H3L91_RS11835 or H3L91_RS00445 or fabF or H3L91_RS01195 or fabB | -
3OAR160: 3-oxoacyl-[acyl-carrier-protein] reductase (n-C16:0) | 3-Oxohexadecanoyl-[acyl-carrier protein] + H+ + NADPH ⇌ R-3-hydroxypalmitoyl-[acyl-carrier protein] + NADP+ | cytosol | 2.3.1.86 | H3L91_RS01680 or H3L91_RS02925 or fabG | -
3HAD160: 3-hydroxyacyl-[acyl-carrier-protein] dehydratase (n-C16:0) | R-3-hydroxypalmitoyl-[acyl-carrier protein] → H2O + Trans-Hexadec-2-enoyl-[acyl-carrier protein] | cytosol | 4.2.1.59 | fabZ or fabA | -
EAR160x: Enoyl-[acyl-carrier-protein] reductase (NADH) (n-C16:0) | H+ + NADH + Trans-Hexadec-2-enoyl-[acyl-carrier protein] → NAD+ + Palmitoyl-ACP (n-C16:0ACP) | cytosol | 1.3.1.9 | fabI | -
3OAS180: 3-oxoacyl-[acyl-carrier-protein] synthase (n-C18:0) | H+ + Malonyl-[acyl-carrier protein] + Palmitoyl-ACP (n-C16:0ACP) → 3-Oxooctadecanoyl-[acyl-carrier protein] + Acyl carrier protein + CO2 | cytosol | 2.3.1.41 | H3L91_RS11835 or H3L91_RS00445 or fabF or H3L91_RS01195 or fabB | -
3OAR180: 3-oxoacyl-[acyl-carrier-protein] reductase (n-C18:0) | 3-Oxooctadecanoyl-[acyl-carrier protein] + H+ + NADPH ⇌ (R)-3-Hydroxyoctadecanoyl-[acyl-carrier protein] + NADP+ | cytosol | 1.1.1.100 | H3L91_RS01680 or H3L91_RS02925 or fabG | -
3HAD180: 3-hydroxyacyl-[acyl-carrier-protein] dehydratase (n-C18:0) | (R)-3-Hydroxyoctadecanoyl-[acyl-carrier protein] → H2O + Trans-octadec-2-enoyl-[acyl-carrier protein] | cytosol | 4.2.1.61 | fabZ or fabA | -
EAR180x: Enoyl-[acyl-carrier-protein] reductase (NADH) (n-C18:0) | H+ + NADH + Trans-octadec-2-enoyl-[acyl-carrier protein] → NAD+ + Octadecanoyl-ACP (n-C18:0ACP) | cytosol | 1.3.1.9 | fabI | -
EAR180y: Enoyl-[acyl-carrier-protein] reductase (NADPH) (n-C18:0) | H+ + NADPH + Trans-octadec-2-enoyl-[acyl-carrier protein] → NADP+ + Octadecanoyl-ACP (n-C18:0ACP) | cytosol | 1.3.1.10 | fabI | -
AACPS1: Acyl-[acyl-carrier-protein] synthetase (n-C14:0) | Acyl carrier protein + ATP + Tetradecanoate (n-C14:0) → AMP + Myristoyl-ACP (n-C14:0ACP) + Diphosphate | cytosol | 6.2.1.20 | H3L91_RS10090 | -
AACPS2: Acyl-[acyl-carrier-protein] synthetase  (n-C14:1) | Acyl carrier protein + ATP + Tetradecenoate (n-C14:1) → AMP + Diphosphate + Cis-tetradec-7-enoyl-[acyl-carrier protein] (n-C14:1) | cytosol | 6.2.1.20 | H3L91_RS10090 | -
3OAS161: 3-oxoacyl-[acyl-carrier-protein] synthase (n-C16:1) | H+ + Malonyl-[acyl-carrier protein] + Cis-tetradec-7-enoyl-[acyl-carrier protein] (n-C14:1) → 3-oxo-cis-palm-9-eoyl-[acyl-carrier protein] + Acyl carrier protein + CO2 | cytosol | 2.3.1.41 | H3L91_RS11835 or H3L91_RS00445 or H3L91_RS01195 or fabB | -
3OAR161: 3-oxoacyl-[acyl-carrier-protein] reductase (n-C16:1) | 3-oxo-cis-palm-9-eoyl-[acyl-carrier protein] + H+ + NADPH → (R)-3-hydroxy-cis-palm-9-eoyl-[acyl-carrier protein] + NADP+ | cytosol | 1.1.1.100 | H3L91_RS01680 or H3L91_RS02925 or fabG | -
3HAD161: 3-hydroxyacyl-[acyl-carrier-protein] dehydratase (n-C16:1) | (R)-3-hydroxy-cis-palm-9-eoyl-[acyl-carrier protein] → H2O + Trans-3-cis-9-palmitoleoyl-[acyl-carrier protein] | cytosol | 4.2.1.61 | fabZ or fabA | -
EAR161x: Enoyl-[acyl-carrier-protein] reductase (NADH) (n-C16:1) | H+ + NADH + Trans-3-cis-9-palmitoleoyl-[acyl-carrier protein] → Cis-hexadec-9-enoyl-[acyl-carrier protein] (n-C16:1) + NAD+ | cytosol | 1.3.1.9 | fabI | -
3OAS181: 3-oxoacyl-[acyl-carrier-protein] synthase (n-C18:1) | H+ + Cis-hexadec-9-enoyl-[acyl-carrier protein] (n-C16:1) + Malonyl-[acyl-carrier protein] → 3-oxo-cis-vacc-11-enoyl-[acyl-carrier protein] + Acyl carrier protein + CO2 | cytosol | 2.3.1.179 | H3L91_RS11835 or H3L91_RS00445 or fabF or H3L91_RS01195 or fabB | -
3OAR181: 3-oxoacyl-[acyl-carrier-protein] reductase (n-C18:1) | 3-oxo-cis-vacc-11-enoyl-[acyl-carrier protein] + H+ + NADPH → (R)-3-hydroxy-cis-vacc-11-enoyl-[acyl-carrier protein] + NADP+ | cytosol | 1.1.1.100 | H3L91_RS01680 or H3L91_RS02925 or fabG | -
3HAD181: 3-hydroxyacyl-[acyl-carrier-protein] dehydratase (n-C18:1) | (R)-3-hydroxy-cis-vacc-11-enoyl-[acyl-carrier protein] → H2O + Trans-3-cis-11-vacceoyl-[acyl-carrier protein] | cytosol | 4.2.1.61 | fabZ or fabA | -
EAR181x: Enoyl-[acyl-carrier-protein] reductase (NADH) (n-C18:1) | H+ + NADH + Trans-3-cis-11-vacceoyl-[acyl-carrier protein] → NAD+ + Cis-octadec-11-enoyl-[acyl-carrier protein] (n-C18:1) | cytosol | 1.3.1.9 | fabI | -
EAR181y: Enoyl-[acyl-carrier-protein] reductase (NADPH) (n-C18:1) | H+ + NADPH + Trans-3-cis-11-vacceoyl-[acyl-carrier protein] → NADP+ + Cis-octadec-11-enoyl-[acyl-carrier protein] (n-C18:1) | cytosol | 1.3.1.10 | fabI | -
AACPS3: Acyl-[acyl-carrier-protein] synthetase  (n-C16:0) | Acyl carrier protein + ATP + Hexadecanoate (n-C16:0) → AMP + Palmitoyl-ACP (n-C16:0ACP) + Diphosphate | cytosol | 6.2.1.20 | H3L91_RS10090 | -
AACPS4: Acyl-[acyl-carrier-protein] synthetase  (n-C16:1) | Acyl carrier protein + ATP + Hexadecenoate (n-C16:1) → AMP + Cis-hexadec-9-enoyl-[acyl-carrier protein] (n-C16:1) + Diphosphate | cytosol | - | H3L91_RS10090 | -
AACPS5: Acyl-[acyl-carrier-protein] synthetase  (n-C18:1) | Acyl carrier protein + ATP + Octadecenoate (n-C18:1) → AMP + Cis-octadec-11-enoyl-[acyl-carrier protein] (n-C18:1) + Diphosphate | cytosol | - | H3L91_RS10090 | -
AACPS6: Acyl-[acyl-carrier-protein] synthetase  (n-C18:0) | Acyl carrier protein + ATP + Octadecanoate (n-C18:0) → AMP + Octadecanoyl-ACP (n-C18:0ACP) + Diphosphate | cytosol | 6.2.1.20 | H3L91_RS10090 | -
AACPS7: Acyl-[acyl-carrier-protein] synthetase  (n-C12:0) | Acyl carrier protein + ATP + Dodecanoate (n-C12:0) → AMP + Dodecanoyl-ACP (n-C12:0ACP) + Diphosphate | cytosol | 6.2.1. | H3L91_RS10090 | -
AACPS8: Acyl-[acyl-carrier-protein] synthetase  (n-C10:0) | Acyl carrier protein + ATP + Decanoate (n-C10:0) → AMP + Decanoyl-ACP (n-C10:0ACP) + Diphosphate | cytosol | 6.2.1.20 | H3L91_RS10090 | -
AACPS9: Acyl-[acyl-carrier-protein] synthetase  (n-C8:0) | Acyl carrier protein + ATP + Octanoate (n-C8:0) → AMP + Octanoyl-ACP (n-C8:0ACP) + Diphosphate | cytosol | 6.2.1. | H3L91_RS10090 | -
EAR161y: Enoyl-[acyl-carrier-protein] reductase (NADPH) (n-C16:1) | H+ + NADPH + Trans-3-cis-9-palmitoleoyl-[acyl-carrier protein] → Cis-hexadec-9-enoyl-[acyl-carrier protein] (n-C16:1) + NADP+ | cytosol | 1.3.1.10 | fabI | -
EAR160y: Enoyl-[acyl-carrier-protein] reductase (NADPH) (n-C16:0) | H+ + NADPH + Trans-Hexadec-2-enoyl-[acyl-carrier protein] → NADP+ + Palmitoyl-ACP (n-C16:0ACP) | cytosol | 1.3.1.10 | fabI | -
EAR140y: Enoyl-[acyl-carrier-protein] reductase (NADPH) (n-C14:0) | H+ + NADPH + Trans-Tetradec-2-enoyl-[acyl-carrier protein] → Myristoyl-ACP (n-C14:0ACP) + NADP+ | cytosol | 2.3.1.86 | fabI | -
EAR120y: Enoyl-[acyl-carrier-protein] reductase (NADPH) (n-C12:0) | H+ + NADPH + Trans-Dodec-2-enoyl-[acyl-carrier protein] → Dodecanoyl-ACP (n-C12:0ACP) + NADP+ | cytosol | 2.3.1.86 | fabI | -
EAR100y: Enoyl-[acyl-carrier-protein] reductase (NADPH) (n-C10:0) | H+ + NADPH + Trans-Dec-2-enoyl-[acyl-carrier protein] → Decanoyl-ACP (n-C10:0ACP) + NADP+ | cytosol | 2.3.1.86 | fabI | -
T2DECAI: Trans-2-decenoyl-ACP isomerase | Trans-Dec-2-enoyl-[acyl-carrier protein] ⇌ Cis-dec-3-enoyl-[acyl-carrier protein] (n-C10:1) | cytosol | - | fabA | -
3OAS121: 3-oxoacyl-[acyl-carrier-protein] synthase (n-C12:1) | Cis-dec-3-enoyl-[acyl-carrier protein] (n-C10:1) + H+ + Malonyl-[acyl-carrier protein] → 3-oxo-cis-dodec-5-enoyl-[acyl-carrier protein] + Acyl carrier protein + CO2 | cytosol | 2.3.1.41 | H3L91_RS11835 or H3L91_RS00445 or H3L91_RS01195 or fabB | -
3OAR121: 3-oxoacyl-[acyl-carrier-protein] reductase (n-C12:1) | 3-oxo-cis-dodec-5-enoyl-[acyl-carrier protein] + H+ + NADPH → (R)-3-hydroxy-cis-dodec-5-enoyl-[acyl-carrier protein] + NADP+ | cytosol | 1.1.1.100 | H3L91_RS01680 or H3L91_RS02925 or fabG | -
3HAD121: 3-hydroxyacyl-[acyl-carrier-protein] dehydratase (n-C12:1) | (R)-3-hydroxy-cis-dodec-5-enoyl-[acyl-carrier protein] → H2O + Trans-3-cis-5-dodecenoyl-[acyl-carrier protein] | cytosol | 4.2.1.61 | fabZ or fabA | -
EAR121x: Enoyl-[acyl-carrier-protein] reductase (NADH) (n-C12:1) | H+ + NADH + Trans-3-cis-5-dodecenoyl-[acyl-carrier protein] → Cis-dodec-5-enoyl-[acyl-carrier protein] (n-C12:1) + NAD+ | cytosol | 1.3.1.9 | fabI | -
3OAS141: 3-oxoacyl-[acyl-carrier-protein] synthase (n-C14:1) | Cis-dodec-5-enoyl-[acyl-carrier protein] (n-C12:1) + H+ + Malonyl-[acyl-carrier protein] → 3-oxo-cis-myristol-7-eoyl-[acyl-carrier protein] + Acyl carrier protein + CO2 | cytosol | 2.3.1.41 | H3L91_RS11835 or H3L91_RS00445 or H3L91_RS01195 or fabB | -
3OAR141: 3-oxoacyl-[acyl-carrier-protein] reductase (n-C14:1) | 3-oxo-cis-myristol-7-eoyl-[acyl-carrier protein] + H+ + NADPH → (R)-3-hydroxy-cis-myristol-7-eoyl-[acyl-carrier protein] + NADP+ | cytosol | 1.1.1.100 | H3L91_RS01680 or H3L91_RS02925 or fabG | -
3HAD141: 3-hydroxyacyl-[acyl-carrier-protein] dehydratase (n-C14:1) | (R)-3-hydroxy-cis-myristol-7-eoyl-[acyl-carrier protein] → H2O + Trans-3-cis-7-myristoleoyl-[acyl-carrier protein] | cytosol | 4.2.1.61 | fabZ or fabA | -
EAR141x: Enoyl-[acyl-carrier-protein] reductase (NADH) (n-C14:1) | H+ + NADH + Trans-3-cis-7-myristoleoyl-[acyl-carrier protein] → NAD+ + Cis-tetradec-7-enoyl-[acyl-carrier protein] (n-C14:1) | cytosol | 1.3.1.9 | fabI | -
EAR141y: Enoyl-[acyl-carrier-protein] reductase (NADPH) (n-C14:1) | H+ + NADPH + Trans-3-cis-7-myristoleoyl-[acyl-carrier protein] → NADP+ + Cis-tetradec-7-enoyl-[acyl-carrier protein] (n-C14:1) | cytosol | 1.3.1.10 | fabI | -
EAR121y: Enoyl-[acyl-carrier-protein] reductase (NADPH) (n-C12:1) | H+ + NADPH + Trans-3-cis-5-dodecenoyl-[acyl-carrier protein] → Cis-dodec-5-enoyl-[acyl-carrier protein] (n-C12:1) + NADP+ | cytosol | 1.3.1.10 | fabI | -
EAR80y: Enoyl-[acyl-carrier-protein] reductase (NADPH) (n-C8:0) | H+ + NADPH + Trans-Oct-2-enoyl-[acyl-carrier protein] → NADP+ + Octanoyl-ACP (n-C8:0ACP) | cytosol | 2.3.1.86 | fabI | -
EAR60y: Enoyl-[acyl-carrier-protein] reductase (NADPH) (n-C6:0) | H+ + NADPH + Trans-Hex-2-enoyl-[acyl-carrier protein] → Hexanoyl-ACP (n-C6:0ACP) + NADP+ | cytosol | 2.3.1.86 | fabI | -
EAR40y: Enoyl-[acyl-carrier-protein] reductase (NADPH) (n-C4:0) | But-2-enoyl-[acyl-carrier protein] + H+ + NADPH → Butyryl-ACP (n-C4:0ACP) + NADP+ | cytosol | 2.3.1.86 | fabI | -
ALAALAr: D-alanine-D-alanine ligase (reversible) | 2 D-Alanine + ATP ⇌ ADP + D-Alanyl-D-alanine + H+ + Phosphate | cytosol | 6.3.2.4 | H3L91_RS02605 | -
UGMDDS: UDP-N-acetylmuramoyl-L-alanyl-D-glutamyl-meso-2,6-diaminopimeloyl-D-alanyl-D-alanine synthetase | D-Alanyl-D-alanine + ATP + UDP-N-acetylmuramoyl-L-alanyl-D-gamma-glutamyl-meso-2,6-diaminopimelate → ADP + H+ + Phosphate + UDP-N-acetylmuramoyl-L-alanyl-D-glutamyl-meso-2,6-diaminopimeloyl-D-alanyl-D-alanine | cytosol | 6.3.2.10 | H3L91_RS02555 | -
PAPPT3: Phospho-N-acetylmuramoyl-pentapeptide-transferase (meso-2,6-diaminopimelate) | Undecaprenyl phosphate + UDP-N-acetylmuramoyl-L-alanyl-D-glutamyl-meso-2,6-diaminopimeloyl-D-alanyl-D-alanine → Undecaprenyl-diphospho-N-acetylmuramoyl-L-alanyl-D-glutamyl-meso-2,6-diaminopimeloyl-D-alanyl-D-alanine + UMP | cytosol | 2.7.8.13 | mraY | -
UAGPT3: UDP-N-acetylglucosamine-N-acetylmuramyl-(pentapeptide)pyrophosphoryl-undecaprenol N-acetylglucosamine transferase | UDP-N-acetyl-D-glucosamine + Undecaprenyl-diphospho-N-acetylmuramoyl-L-alanyl-D-glutamyl-meso-2,6-diaminopimeloyl-D-alanyl-D-alanine → H+ + Undecaprenyl-diphospho-N-acetylmuramoyl-(N-acetylglucosamine)-L-ala-D-glu-meso-2,6-diaminopimeloyl-D-ala-D-ala + UDP | cytosol | 2.4.1.227 | murG | -
FACOAL100t2pp: Fatty-acid-CoA ligase (decanoate transport via vectoral Co-A coupling) | ATP [cytosol] + CoA [cytosol] + Decanoate (n-C10:0) [periplasm] + H+ [periplasm] → AMP [cytosol] + Decanoyl-CoA (n-C10:0CoA) [cytosol] + H+ [cytosol] + Diphosphate [cytosol] | several | - | H3L91_RS06510 | -
FACOAE100: Fatty-acid-CoA thioesterase (decanoate) | Decanoyl-CoA (n-C10:0CoA) + H2O → CoA + Decanoate (n-C10:0) + H+ | cytosol | 3.1.2.2 | - | -
FACOAL120t2pp: Fatty-acid-CoA ligase (dodecanoate transport via vectoral Co-A coupling) | ATP [cytosol] + CoA [cytosol] + Dodecanoate (n-C12:0) [periplasm] + H+ [periplasm] → AMP [cytosol] + Dodecanoyl-CoA (n-C12:0CoA) [cytosol] + H+ [cytosol] + Diphosphate [cytosol] | several | - | H3L91_RS06510 | -
FACOAE120: Fatty-acid-CoA thioesterase (dodecanoate) | Dodecanoyl-CoA (n-C12:0CoA) + H2O → CoA + Dodecanoate (n-C12:0) + H+ | cytosol | 3.1.2.2 | - | -
FACOAL140t2pp: Fatty-acid-CoA ligase (tetradecanoate transport via vectoral Co-A coupling) | ATP [cytosol] + CoA [cytosol] + H+ [periplasm] + Tetradecanoate (n-C14:0) [periplasm] → AMP [cytosol] + H+ [cytosol] + Diphosphate [cytosol] + Tetradecanoyl-CoA (n-C14:0CoA) [cytosol] | several | - | H3L91_RS06510 | -
FACOAE140: Fatty-acid-CoA thioesterase (tetradecanoate) | H2O + Tetradecanoyl-CoA (n-C14:0CoA) → CoA + H+ + Tetradecanoate (n-C14:0) | cytosol | 3.1.2.2 | yciA | -
FACOAL141t2pp: Fatty-acid-CoA ligase (tetradecenoate transport via vectoral Co-A coupling) | ATP [cytosol] + CoA [cytosol] + H+ [periplasm] + Tetradecenoate (n-C14:1) [periplasm] → AMP [cytosol] + H+ [cytosol] + Diphosphate [cytosol] + Tetradecenoyl-CoA (n-C14:1CoA) [cytosol] | several | - | H3L91_RS06510 | -
FACOAL160t2pp: Fatty-acid-CoA ligase (hexadecanoate transport via vectoral Co-A coupling) | ATP [cytosol] + CoA [cytosol] + H+ [periplasm] + Hexadecanoate (n-C16:0) [periplasm] → AMP [cytosol] + H+ [cytosol] + Palmitoyl-CoA (n-C16:0CoA) [cytosol] + Diphosphate [cytosol] | several | - | H3L91_RS06510 | -
FACOAE160: Fatty-acid-CoA thioesterase (hexadecanoate) | H2O + Palmitoyl-CoA (n-C16:0CoA) → CoA + H+ + Hexadecanoate (n-C16:0) | cytosol | 3.1.2.22 | yciA | -
FACOAL161t2pp: Fatty-acid-CoA ligase (hexadecenoate transport via vectoral Co-A coupling) | ATP [cytosol] + CoA [cytosol] + H+ [periplasm] + Hexadecenoate (n-C16:1) [periplasm] → AMP [cytosol] + H+ [cytosol] + Hexadecenoyl-CoA (n-C16:1CoA) [cytosol] + Diphosphate [cytosol] | several | - | H3L91_RS06510 | -
FACOAE161: Fatty-acid-CoA thioesterase (hexadecenoate) | H2O + Hexadecenoyl-CoA (n-C16:1CoA) → CoA + H+ + Hexadecenoate (n-C16:1) | cytosol | - | yciA | -
FACOAL180t2pp: Fatty-acid-CoA ligase (octadecanoate transport via vectoral Co-A coupling) | ATP [cytosol] + CoA [cytosol] + H+ [periplasm] + Octadecanoate (n-C18:0) [periplasm] → AMP [cytosol] + H+ [cytosol] + Diphosphate [cytosol] + Stearoyl-CoA (n-C18:0CoA) [cytosol] | several | - | H3L91_RS06510 | -
FACOAE180: Fatty-acid-CoA thioesterase (octadecanoate) | H2O + Stearoyl-CoA (n-C18:0CoA) → CoA + H+ + Octadecanoate (n-C18:0) | cytosol | 3.1.2.2 | - | -
FACOAL181t2pp: Fatty-acid-CoA ligase (octadecenoate transport via vectoral Co-A coupling) | ATP [cytosol] + CoA [cytosol] + H+ [periplasm] + Octadecenoate (n-C18:1) [periplasm] → AMP [cytosol] + H+ [cytosol] + Octadecenoyl-CoA (n-C18:1CoA) [cytosol] + Diphosphate [cytosol] | several | - | H3L91_RS06510 | -
FACOAE181: Fatty-acid-CoA thioesterase (octadecenoate) | H2O + Octadecenoyl-CoA (n-C18:1CoA) → CoA + H+ + Octadecenoate (n-C18:1) | cytosol | - | - | -
FACOAL60t2pp: Fatty-acid-CoA ligase (hexanoate transport via vectoral Co-A coupling) | ATP [cytosol] + CoA [cytosol] + H+ [periplasm] + Hexanoate (n-C6:0) [periplasm] → AMP [cytosol] + H+ [cytosol] + Hexanoyl-CoA (n-C6:0CoA) [cytosol] + Diphosphate [cytosol] | several | - | H3L91_RS06510 | -
FACOAE60: Fatty-acid-CoA thioesterase (hexanoate) | H2O + Hexanoyl-CoA (n-C6:0CoA) → CoA + H+ + Hexanoate (n-C6:0) | cytosol | - | - | -
FACOAL80t2pp: Fatty-acid-CoA ligase (octanoate transport via vectoral Co-A coupling) | ATP [cytosol] + CoA [cytosol] + H+ [periplasm] + Octanoate (n-C8:0) [periplasm] → AMP [cytosol] + H+ [cytosol] + Octanoyl-CoA (n-C8:0CoA) [cytosol] + Diphosphate [cytosol] | several | - | H3L91_RS06510 | -
FACOAE80: Fatty-acid-CoA thioesterase (octanoate) | H2O + Octanoyl-CoA (n-C8:0CoA) → CoA + H+ + Octanoate (n-C8:0) | cytosol | - | - | -
G1PACT: Glucosamine-1-phosphate N-acetyltransferase | Acetyl-CoA + D-Glucosamine 1-phosphate → N-Acetyl-D-glucosamine 1-phosphate + CoA + H+ | cytosol | 2.3.1.157 | glmU | -
UAGDP: UDP-N-acetylglucosamine diphosphorylase | N-Acetyl-D-glucosamine 1-phosphate + H+ + UTP → Diphosphate + UDP-N-acetyl-D-glucosamine | cytosol | 2.7.7.23 | glmU | -
UAGCVT: UDP-N-acetylglucosamine 1-carboxyvinyltransferase | Phosphoenolpyruvate + UDP-N-acetyl-D-glucosamine → Phosphate + UDP-N-acetyl-3-O-(1-carboxyvinyl)-D-glucosamine | cytosol | 2.5.1.7 | murA | -
UAPGR: UDP-N-acetylenolpyruvoylglucosamine reductase | H+ + NADPH + UDP-N-acetyl-3-O-(1-carboxyvinyl)-D-glucosamine → NADP+ + UDP-N-acetylmuramate | cytosol | 1.3.1.98 | murB | -
UAMAS: UDP-N-acetylmuramoyl-L-alanine synthetase | L-Alanine + ATP + UDP-N-acetylmuramate → ADP + H+ + Phosphate + UDP-N-acetylmuramoyl-L-alanine | cytosol | 6.3.2.8 | murC | -
UAMAGS: UDP-N-acetylmuramoyl-L-alanyl-D-glutamate synthetase | ATP + D-Glutamate + UDP-N-acetylmuramoyl-L-alanine → ADP + H+ + Phosphate + UDP-N-acetylmuramoyl-L-alanyl-D-glutamate | cytosol | 6.3.2.9 | murD | -
UAAGDS: UDP-N-acetylmuramoyl-L-alanyl-D-glutamyl-meso-2,6-diaminopimelate synthetase | Meso-2,6-Diaminoheptanedioate + ATP + UDP-N-acetylmuramoyl-L-alanyl-D-glutamate → ADP + H+ + Phosphate + UDP-N-acetylmuramoyl-L-alanyl-D-gamma-glutamyl-meso-2,6-diaminopimelate | cytosol | 6.3.2.13 | H3L91_RS02540 | -
G1PCTYT: Alpha-D-glucose cytidylyltransferase | CTP + D-Glucose 1-phosphate + H+ ⇌ Diphosphate + CDP-glucose | cytosol | 2.7.7.33 | - | -
CDPGLC46DH: CDP glucose 4 6 dehydratase | CDP-glucose → H2O + CDP-4-dehydro-6-deoxy-D-glucose | cytosol | 4.2.1.45 | - | -
CDP4D6DGLCRx: CDP 4 dehydro 6 deoxyglucose reductase | H+ + NADH + CDP-4-dehydro-6-deoxy-D-glucose → H2O + NAD+ + CDP-4-dehydro-3-6-dideoxy-D-glucose | cytosol | - | - | -
CDPABEQS: CDP abequose synthase | H+ + NADH + CDP-4-dehydro-3-6-dideoxy-D-glucose → NAD+ + CDP-abequose | cytosol | - | - | -
UDCPAT: Abequosyl transferase | CDP-abequose + Undecaprenyl diphosphate galactose-rhamnose-mannose → CDP + H+ + Undecaprenyl diphosphate galactose-rhamnose-mannose-abequose | cytosol | - | - | -
OACT: O-antigen Acetyl-Transferase | Acetyl-CoA + Undecaprenyl diphosphate galactose-rhamnose-mannose-abequose → CoA + Undecaprenyl diphosphate galactose-rhamnose-mannose-abequose-acetyl | cytosol | - | - | -
G1PTT: Glucose-1-phosphate thymidylyltransferase | DTTP + D-Glucose 1-phosphate + H+ → DTDPglucose + Diphosphate | cytosol | 2.7.7.24 | rfbA | -
TDPGDH: DTDPglucose 4,6-dehydratase | DTDPglucose → DTDP-4-dehydro-6-deoxy-D-glucose + H2O | cytosol | 4.2.1.46 | rfbB | -
TDPDRE: DTDP-4-dehydrorhamnose 3,5-epimerase | DTDP-4-dehydro-6-deoxy-D-glucose → DTDP-4-dehydro-6-deoxy-L-mannose | cytosol | 5.1.3.13 | rfbC | -
TDPDRR: DTDP-4-dehydrorhamnose reductase | DTDP-4-dehydro-6-deoxy-L-mannose + H+ + NADPH → DTDP-L-rhamnose + NADP+ | cytosol | 1.1.1.133 | WP_007341155.1 or rfbD | -
UDCPRT: Rhamnosyl transferase | DTDP-L-rhamnose + Undecaprenyl diphosphate galactose → DTDP + H+ + Undecaprenyl diphosphate galactose-rhamnose | cytosol | - | - | -
UDCPMT: Mannosyl transferase | GDP-D-mannose + Undecaprenyl diphosphate galactose-rhamnose → GDP + H+ + Undecaprenyl diphosphate galactose-rhamnose-mannose | cytosol | - | - | -
GALUi: UTP-glucose-1-phosphate uridylyltransferase (irreversible) | D-Glucose 1-phosphate + H+ + UTP → Diphosphate + UDPglucose | cytosol | 2.7.7.9 | galU | -
UDPGD: UDPglucose 6-dehydrogenase | H2O + 2 NAD+ + UDPglucose → 3 H+ + 2 NADH + UDP-D-glucuronate | cytosol | 1.1.1.22 | H3L91_RS10805 | -
GF6PTA: Glutamine-fructose-6-phosphate transaminase | D-Fructose 6-phosphate + L-Glutamine → D-Glucosamine 6-phosphate + L-Glutamate | cytosol | 2.6.1.16 | glmS | -
PGAMT: Phosphoglucosamine mutase | D-Glucosamine 1-phosphate ⇌ D-Glucosamine 6-phosphate | cytosol | 5.4.2.10 | glmM | -
GLUR: Glutamate racemase | D-Glutamate ⇌ L-Glutamate | cytosol | 5.1.1.3 | murI | -
MI1PP: Myo-inositol 1-phosphatase | H2O + 1D-myo-Inositol 1-phosphate → Myo-Inositol + Phosphate | cytosol | 3.1.3.25 | H3L91_RS00585 or H3L91_RS04450 | -
UDCPDP: Undecaprenyl-diphosphatase | H2O + Undecaprenyl diphosphate → H+ + Phosphate + Undecaprenyl phosphate | cytosol | - | H3L91_RS06995 | -
UDCPGT: Undecaprenol-phosphate galactosephosphotransferase | 2 H+ + Undecaprenyl phosphate + UDPgalactose → UMP + Undecaprenyl diphosphate galactose | cytosol | - | - | -
UPLA4NT: Undecaprenyl phosphate 4-amino-4-deoxy L-arabinose synthase | Undecaprenyl phosphate + Uridine 5''-diphospho-{beta}-4-deoxy-4-amino-L-arabinose → Undecaprenyl phosphate-4-amino-4-deoxy-L-arabinose + UDP | cytosol | - | - | -
UDCPDPex: Undecaprenyl-diphosphatase (periplasm) | H2O + Undecaprenyl diphosphate → H+ + Phosphate + Undecaprenyl phosphate | extracellular space | - | H3L91_RS06995 | -